One subsystem of Burkholderia.gladioli_16_model (LanCong07/maize), a genome-scale metabolic model of Burkholderia gladioli: 9 reactions and 3 genes.
The model file names no subsystems; reactions are grouped by the subsystem or pathway that their identifiers have in BiGG, VMH, KEGG or MetaCyc, so a group may be only a fragment of its pathway.

- Hydroxy ethyl Thiamin diphosphate + Lipoamide <=> S-Acetyldihydrolipoamide + Thiamine diphosphate in the cytosol. 2-alpha-Hydroxyethylthiamine diphosphate lipoamide, encoded by bin1_fa_8.
- L-Lactaldehyde + NAD+ <=> H+ + Methylglyoxal + NADH in the cytosol. Alcohol dehydrogenase (L-lactaldehyde) (EC 1.1.1.21, 1.1.1.6, 1.1.1.78), no gene assigned.
- Acetol cytosol + H+ + NADPH => (S)-Propane-1,2-diol + NADP+ in the cytosol. Aldose reductase (acetol), no gene assigned.
- L-Lactate + O2 => Acetate + CO2 + H2O in the cytosol. LO (EC 1.13.12.4), no gene assigned.
- Acetate + ATP <=> Acetyl-adenylate + Diphosphate in the cytosol. AADb, no gene assigned.
- Acetyl-adenylate + CoA <=> Acetyl-CoA + AMP in the cytosol. AADa, no gene assigned.
- Acetyl-CoA + Phosphate <=> Acetyl phosphate + CoA in the cytosol. Phosphotransacetylase (EC 2.3.1.8), encoded by bin1_fa_13.
- Acetate + Succinyl-CoA <=> Acetyl-CoA + Succinate in the cytosol. Succinyl-CoA:acetate CoA transferase (EC 2.8.3.18), no gene assigned.
- Acetate + ATP + CoA => Acetyl-CoA + AMP + Diphosphate in the cytosol. Acetyl-CoA synthetase (EC 6.2.1.1), encoded by bin1_fa_23.

Genes: bin1_fa_8, bin1_fa_23, bin1_fa_13

Subsystem: Pyruvate metabolism